One subsystem of SRR9205813.asm1 (Gibbons-Lab/2021_microbiome_course_data), a genome-scale metabolic model of an organism or community that the file does not name: 20 reactions and 25 genes.
The model file names no subsystems; reactions are grouped by the subsystem or pathway that their identifiers have in BiGG, VMH, KEGG or MetaCyc, so a group may be only a fragment of its pathway.

1. 3-deoxy-D-arabino-heptulosonate 7-phosphate synthetase, EC 2.5.1.54
   D-Erythrose 4-phosphate + H2O + Phosphoenolpyruvate → 2-Dehydro-3-deoxy-D-arabino-heptonate 7-phosphate + Phosphate  (cytosol)
   Genes: k141_75_25

2. 3-dehydroquinate synthase, EC 4.2.3.4
   2-Dehydro-3-deoxy-D-arabino-heptonate 7-phosphate → 3-Dehydroquinate + Phosphate  (cytosol)
   Genes: k141_21_152

3. 3-dehydroquinate dehydratase, irreversible, EC 4.2.1.10
   3-Dehydroquinate → 3-Dehydroshikimate + H2O  (cytosol)
   Genes: k141_0_250 or k141_21_152 or k141_77_38

4. Shikimate dehydrogenase, EC 1.1.1.25, 1.1.1.282
   3-Dehydroshikimate + H+ + NADPH ⇌ NADP+ + Shikimate  (cytosol)
   Genes: k141_21_152 or k141_21_309 or k141_35_28

5. Shikimate kinase, EC 2.7.1.71
   ATP + Shikimate → ADP + H+ + Shikimate 5-phosphate  (cytosol)
   Genes: k141_21_152 or k141_45_42

6. 3-phosphoshikimate 1-carboxyvinyltransferase, EC 2.5.1.19
   Phosphoenolpyruvate + Shikimate 5-phosphate ⇌ 5-O-(1-Carboxyvinyl)-3-phosphoshikimate + Phosphate  (cytosol)
   Genes: k141_21_146 or k141_21_152

7. Chorismate synthase, EC 4.2.3.5
   5-O-(1-Carboxyvinyl)-3-phosphoshikimate → Chorismate + Phosphate  (cytosol)
   Genes: k141_62_327

8. Anthranilate synthase, EC 4.1.3.27
   Chorismate + L-Glutamine → Anthranilate + L-Glutamate + H+ + Pyruvate  (cytosol)
   Genes: k141_82_121 or k141_82_122 or (k141_82_121 and k141_82_122) or (k141_82_121 and k141_82_123)

9. Anthranilate phosphoribosyltransferase, EC 2.4.2.18
   Anthranilate + 5-Phospho-alpha-D-ribose 1-diphosphate → Diphosphate + N-(5-Phospho-D-ribosyl)anthranilate  (cytosol)
   Genes: k141_82_121 or k141_82_122 or k141_82_123

10. Phosphoribosylanthranilate isomerase (irreversible), EC 5.3.1.24
   N-(5-Phospho-D-ribosyl)anthranilate → 1-(2-Carboxyphenylamino)-1-deoxy-D-ribulose 5-phosphate  (cytosol)
   Genes: k141_22_241 or k141_82_124 or k141_82_125

11. Indole-3-glycerol-phosphate synthase, EC 4.1.1.48
   1-(2-Carboxyphenylamino)-1-deoxy-D-ribulose 5-phosphate + H+ → C'-(3-Indolyl)-glycerol 3-phosphate + CO2 + H2O  (cytosol)
   Genes: k141_82_122 or k141_82_124 or k141_82_125

12. Tryptophan synthase (indoleglycerol phosphate), EC 4.2.1.20
   C'-(3-Indolyl)-glycerol 3-phosphate + L-Serine → Glyceraldehyde 3-phosphate + H2O + L-Tryptophan  (cytosol)
   Genes: k141_82_120 or k141_82_126 or (k141_0_214 and k141_82_126) or (k141_82_120 and k141_82_126) or (k141_0_214 and k141_82_120 and k141_82_126)

13. Tryptophan synthase (indoleglycerol phosphate), EC 4.1.2.8, 4.2.1.20
   C'-(3-Indolyl)-glycerol 3-phosphate → Glyceraldehyde 3-phosphate + Indole  (cytosol)
   Genes: k141_82_120 or k141_82_126 or (k141_82_120 and k141_82_126)

14. Tryptophan synthase (indole), EC 4.2.1.122, 4.2.1.20
   Indole + L-Serine → H2O + L-Tryptophan  (cytosol)
   Genes: k141_0_214 or k141_82_120 or (k141_82_120 and k141_82_126)

15. Phenylalanine transaminase, EC 2.6.1.1, 2.6.1.5, 2.6.1.57, 2.6.1.9
   2-Oxoglutarate + L-Phenylalanine ⇌ L-Glutamate + Phenylpyruvate  (cytosol)
   Genes: k141_15_38 or k141_21_17 or k141_22_109 or k141_44_6 or k141_87_51 or (k141_44_6 and k141_87_51)

16. Tyrosine transaminase, EC 2.6.1.1, 2.6.1.5, 2.6.1.57, 2.6.1.9
   2-Oxoglutarate + L-Tyrosine ⇌ 3-(4-Hydroxyphenyl)pyruvate + L-Glutamate  (cytosol)
   Genes: k141_15_38 or k141_21_17 or k141_22_109 or k141_44_6 or k141_87_51 or (k141_44_6 and k141_87_51)

17. Tyrosine transaminase  irreversible, EC 2.6.1.1, 2.6.1.5, 2.6.1.57, 2.6.1.9
   3-(4-Hydroxyphenyl)pyruvate + L-Glutamate → 2-Oxoglutarate + L-Tyrosine  (cytosol)
   Genes: k141_21_17 or k141_22_109

18. Chorismate mutase, EC 5.4.99.5
   Chorismate → Prephenate  (cytosol)
   Genes: k141_75_24 or k141_75_25 or k141_75_27

19. Prephenate dehydrogenase, EC 1.3.1.12
   NAD+ + Prephenate → 3-(4-Hydroxyphenyl)pyruvate + CO2 + NADH  (cytosol)
   Genes: k141_75_24

20. Prephenate dehydratase, EC 4.2.1.51, 4.2.1.91
   H+ + Prephenate → CO2 + H2O + Phenylpyruvate  (cytosol)
   Genes: k141_75_27

Subsystem: Tyrosine, Tryptophan, and Phenylalanine Metabolism